Eosinophil lysophospholipase (gene CLC, UniProt Q05315, HMDBP00070, locus 19q13.1); also called CLC, Charcot-Leyden crystal protein, Gal-10, Galectin-10, Lysolecithin acylhydrolase (part 4 of 9)

Organism: Homo sapiens

Associated metabolites
PC(20:1(11Z)/20:3(5Z,8Z,11Z)-O(14R,15S)); PC(20:1(11Z)/20:3(5Z,8Z,14Z)-O(11S,12R)); PC(20:1(11Z)/20:3(6,8,11)-OH(5)); PC(20:1(11Z)/20:3(8Z,11Z,14Z)-2OH(5,6)); PC(20:1(11Z)/20:3(8Z,11Z,14Z)-O(5,6)); PC(20:1(11Z)/20:4(5E,8Z,12Z,14Z)-OH(11R)); PC(20:1(11Z)/20:4(5Z,7E,11Z,14Z)-OH(9)); PC(20:1(11Z)/20:4(5Z,8Z,10E,14Z)-OH(12S)); PC(20:1(11Z)/20:4(5Z,8Z,11Z,13E)+=O(15)); PC(20:1(11Z)/20:4(5Z,8Z,11Z,13E)-OH(15S)); PC(20:1(11Z)/20:4(5Z,8Z,11Z,14Z)-OH(16R)); PC(20:1(11Z)/20:4(5Z,8Z,11Z,14Z)-OH(17)); PC(20:1(11Z)/20:4(5Z,8Z,11Z,14Z)-OH(18R)); PC(20:1(11Z)/20:4(5Z,8Z,11Z,14Z)-OH(19S)); PC(20:1(11Z)/20:4(5Z,8Z,11Z,14Z)-OH(20)); PC(20:1(11Z)/20:4(6E,8Z,11Z,13E)-2OH(5S,15S)); PC(20:1(11Z)/20:4(6E,8Z,11Z,14Z)+=O(5)); PC(20:1(11Z)/20:4(6E,8Z,11Z,14Z)-OH(5S)); PC(20:1(11Z)/20:4(6Z,8E,10E,14Z)-2OH(5S,12R)); PC(20:1(11Z)/20:4(7E,9E,11Z,13E)-3OH(5S,6R,15S)); PC(20:1(11Z)/20:4(8Z,11Z,14Z,17Z)-2OH(5S,6R)); PC(20:1(11Z)/20:5(5Z,8Z,10E,14Z,17Z)-OH(12)); PC(20:1(11Z)/20:5(5Z,8Z,11Z,14Z,16E)-OH(18)); PC(20:1(11Z)/20:5(5Z,8Z,11Z,14Z,16E)-OH(18R)); PC(20:1(11Z)/20:5(6E,8Z,11Z,14Z,17Z)-OH(5)); PC(20:1(11Z)/20:5(7Z,9Z,11E,13E,17Z)-3OH(5,6,15)); PC(20:1(11Z)/22:5(4Z,7Z,10Z,13Z,19Z)-O(16,17)); PC(20:1(11Z)/22:6(4Z,7Z,10Z,12E,16Z,19Z)-OH(14)); PC(20:1(11Z)/22:6(4Z,7Z,10Z,13E,15E,19Z)-OH(17)); PC(20:1(11Z)/22:6(4Z,7Z,11E,13Z,15E,19Z)-2OH(10S,17)); PC(20:1(11Z)/22:6(4Z,8Z,10Z,13Z,16Z,19Z)-OH(7)); PC(20:1(11Z)/22:6(5Z,7Z,10Z,13Z,16Z,19Z)-OH(4)); PC(20:1(11Z)/22:6(5Z,8E,10Z,13Z,15E,19Z)-2OH(7S, 17S)); PC(20:1(11Z)/5-iso PGF2VI); PC(20:1(11Z)/6 keto-PGF1alpha); PC(20:1(11Z)/LTE4); PC(20:1(11Z)/PGD1); PC(20:1(11Z)/PGD2); PC(20:1(11Z)/PGE1); PC(20:1(11Z)/PGE2); PC(20:1(11Z)/PGF1alpha); PC(20:1(11Z)/PGF2alpha); PC(20:1(11Z)/PGJ2); PC(20:1(11Z)/TXB2); PC(20:2(11Z,14Z)/18:1(12Z)-2OH(9,10)); PC(20:2(11Z,14Z)/18:1(12Z)-O(9S,10R)); PC(20:2(11Z,14Z)/18:1(9Z)-O(12,13)); PC(20:2(11Z,14Z)/18:2(10E,12Z)+=O(9)); PC(20:2(11Z,14Z)/18:2(9Z,11E)+=O(13)); PC(20:2(11Z,14Z)/18:3(10,12,15)-OH(9)); PC(20:2(11Z,14Z)/18:3(9,11,15)-OH(13)); PC(20:2(11Z,14Z)/20:3(5Z,11Z,14Z)-O(8,9)); PC(20:2(11Z,14Z)/20:3(5Z,8Z,11Z)-O(14R,15S)); PC(20:2(11Z,14Z)/20:3(5Z,8Z,14Z)-O(11S,12R)); PC(20:2(11Z,14Z)/20:3(6,8,11)-OH(5)); PC(20:2(11Z,14Z)/20:3(8Z,11Z,14Z)-2OH(5,6)); PC(20:2(11Z,14Z)/20:3(8Z,11Z,14Z)-O(5,6)); PC(20:2(11Z,14Z)/20:4(5E,8Z,12Z,14Z)-OH(11R)); PC(20:2(11Z,14Z)/20:4(5Z,7E,11Z,14Z)-OH(9)); PC(20:2(11Z,14Z)/20:4(5Z,8Z,10E,14Z)-OH(12S)); PC(20:2(11Z,14Z)/20:4(5Z,8Z,11Z,13E)+=O(15)); PC(20:2(11Z,14Z)/20:4(5Z,8Z,11Z,13E)-OH(15S)); PC(20:2(11Z,14Z)/20:4(5Z,8Z,11Z,14Z)-OH(16R)); PC(20:2(11Z,14Z)/20:4(5Z,8Z,11Z,14Z)-OH(17)); PC(20:2(11Z,14Z)/20:4(5Z,8Z,11Z,14Z)-OH(18R)); PC(20:2(11Z,14Z)/20:4(5Z,8Z,11Z,14Z)-OH(19S)); PC(20:2(11Z,14Z)/20:4(5Z,8Z,11Z,14Z)-OH(20)); PC(20:2(11Z,14Z)/20:4(6E,8Z,11Z,13E)-2OH(5S,15S)); PC(20:2(11Z,14Z)/20:4(6E,8Z,11Z,14Z)+=O(5)); PC(20:2(11Z,14Z)/20:4(6E,8Z,11Z,14Z)-OH(5S)); PC(20:2(11Z,14Z)/20:4(6Z,8E,10E,14Z)-2OH(5S,12R)); PC(20:2(11Z,14Z)/20:4(7E,9E,11Z,13E)-3OH(5S,6R,15S)); PC(20:2(11Z,14Z)/20:4(8Z,11Z,14Z,17Z)-2OH(5S,6R)); PC(20:2(11Z,14Z)/20:5(5Z,8Z,10E,14Z,17Z)-OH(12)); PC(20:2(11Z,14Z)/20:5(5Z,8Z,11Z,14Z,16E)-OH(18)); PC(20:2(11Z,14Z)/20:5(5Z,8Z,11Z,14Z,16E)-OH(18R)); PC(20:2(11Z,14Z)/20:5(6E,8Z,11Z,14Z,17Z)-OH(5)); PC(20:2(11Z,14Z)/20:5(7Z,9Z,11E,13E,17Z)-3OH(5,6,15)); PC(20:2(11Z,14Z)/22:5(4Z,7Z,10Z,13Z,19Z)-O(16,17)); PC(20:2(11Z,14Z)/22:6(4Z,7Z,10Z,12E,16Z,19Z)-OH(14)); PC(20:2(11Z,14Z)/22:6(4Z,7Z,10Z,13E,15E,19Z)-OH(17)); PC(20:2(11Z,14Z)/22:6(4Z,7Z,11E,13Z,15E,19Z)-2OH(10S,17)); PC(20:2(11Z,14Z)/22:6(4Z,8Z,10Z,13Z,16Z,19Z)-OH(7)); PC(20:2(11Z,14Z)/22:6(5Z,7Z,10Z,13Z,16Z,19Z)-OH(4)); PC(20:2(11Z,14Z)/22:6(5Z,8E,10Z,13Z,15E,19Z)-2OH(7S, 17S)); PC(20:2(11Z,14Z)/5-iso PGF2VI); PC(20:2(11Z,14Z)/6 keto-PGF1alpha); PC(20:2(11Z,14Z)/LTE4); PC(20:2(11Z,14Z)/PGD1); PC(20:2(11Z,14Z)/PGD2); PC(20:2(11Z,14Z)/PGE1); PC(20:2(11Z,14Z)/PGE2); PC(20:2(11Z,14Z)/PGF1alpha); PC(20:2(11Z,14Z)/PGF2alpha); PC(20:2(11Z,14Z)/PGJ2); PC(20:2(11Z,14Z)/TXB2); PC(20:3(5Z,11Z,14Z)-O(8,9)/14:0); PC(20:3(5Z,11Z,14Z)-O(8,9)/14:1(9Z)); PC(20:3(5Z,11Z,14Z)-O(8,9)/15:0); PC(20:3(5Z,11Z,14Z)-O(8,9)/16:0); PC(20:3(5Z,11Z,14Z)-O(8,9)/16:1(9Z)); PC(20:3(5Z,11Z,14Z)-O(8,9)/17:0); PC(20:3(5Z,11Z,14Z)-O(8,9)/18:0); PC(20:3(5Z,11Z,14Z)-O(8,9)/18:1(11Z)); PC(20:3(5Z,11Z,14Z)-O(8,9)/18:1(9Z)); PC(20:3(5Z,11Z,14Z)-O(8,9)/18:2(9Z,12Z)); PC(20:3(5Z,11Z,14Z)-O(8,9)/18:3(6Z,9Z,12Z)); PC(20:3(5Z,11Z,14Z)-O(8,9)/18:3(9Z,12Z,15Z)); PC(20:3(5Z,11Z,14Z)-O(8,9)/18:4(6Z,9Z,12Z,15Z)); PC(20:3(5Z,11Z,14Z)-O(8,9)/20:0); PC(20:3(5Z,11Z,14Z)-O(8,9)/20:1(11Z)); PC(20:3(5Z,11Z,14Z)-O(8,9)/20:2(11Z,14Z)); PC(20:3(5Z,11Z,14Z)-O(8,9)/20:3(8Z,11Z,14Z)); PC(20:3(5Z,11Z,14Z)-O(8,9)/20:4(5Z,8Z,11Z,14Z)); PC(20:3(5Z,11Z,14Z)-O(8,9)/20:4(8Z,11Z,14Z,17Z)); PC(20:3(5Z,11Z,14Z)-O(8,9)/20:5(5Z,8Z,11Z,14Z,17Z)); PC(20:3(5Z,11Z,14Z)-O(8,9)/22:0); PC(20:3(5Z,11Z,14Z)-O(8,9)/22:1(13Z)); PC(20:3(5Z,11Z,14Z)-O(8,9)/22:2(13Z,16Z)); PC(20:3(5Z,11Z,14Z)-O(8,9)/22:3(10Z,13Z,16Z)); PC(20:3(5Z,11Z,14Z)-O(8,9)/22:4(7Z,10Z,13Z,16Z)); PC(20:3(5Z,11Z,14Z)-O(8,9)/22:5(4Z,7Z,10Z,13Z,16Z)); PC(20:3(5Z,11Z,14Z)-O(8,9)/22:5(7Z,10Z,13Z,16Z,19Z)); PC(20:3(5Z,11Z,14Z)-O(8,9)/22:6(4Z,7Z,10Z,13Z,16Z,19Z)); PC(20:3(5Z,11Z,14Z)-O(8,9)/24:0); PC(20:3(5Z,11Z,14Z)-O(8,9)/24:1(15Z)); PC(20:3(5Z,11Z,14Z)-O(8,9)/2:0); PC(20:3(5Z,11Z,14Z)-O(8,9)/DiMe(11,3)); PC(20:3(5Z,11Z,14Z)-O(8,9)/DiMe(11,5)); PC(20:3(5Z,11Z,14Z)-O(8,9)/DiMe(13,5)); PC(20:3(5Z,11Z,14Z)-O(8,9)/DiMe(9,3)); PC(20:3(5Z,11Z,14Z)-O(8,9)/DiMe(9,5)); PC(20:3(5Z,11Z,14Z)-O(8,9)/P-16:0); PC(20:3(5Z,11Z,14Z)-O(8,9)/P-18:0); PC(20:3(5Z,11Z,14Z)-O(8,9)/P-18:1(11Z)); PC(20:3(5Z,11Z,14Z)-O(8,9)/P-18:1(9Z)); PC(20:3(5Z,8Z,11Z)-O(14R,15S)/14:0); PC(20:3(5Z,8Z,11Z)-O(14R,15S)/14:1(9Z)); PC(20:3(5Z,8Z,11Z)-O(14R,15S)/15:0); PC(20:3(5Z,8Z,11Z)-O(14R,15S)/16:0); PC(20:3(5Z,8Z,11Z)-O(14R,15S)/16:1(9Z)); PC(20:3(5Z,8Z,11Z)-O(14R,15S)/17:0); PC(20:3(5Z,8Z,11Z)-O(14R,15S)/18:0); PC(20:3(5Z,8Z,11Z)-O(14R,15S)/18:1(11Z)); PC(20:3(5Z,8Z,11Z)-O(14R,15S)/18:1(9Z)); PC(20:3(5Z,8Z,11Z)-O(14R,15S)/18:2(9Z,12Z)); PC(20:3(5Z,8Z,11Z)-O(14R,15S)/18:3(6Z,9Z,12Z)); PC(20:3(5Z,8Z,11Z)-O(14R,15S)/18:3(9Z,12Z,15Z)); PC(20:3(5Z,8Z,11Z)-O(14R,15S)/18:4(6Z,9Z,12Z,15Z)); PC(20:3(5Z,8Z,11Z)-O(14R,15S)/20:0); PC(20:3(5Z,8Z,11Z)-O(14R,15S)/20:1(11Z)); PC(20:3(5Z,8Z,11Z)-O(14R,15S)/20:2(11Z,14Z)); PC(20:3(5Z,8Z,11Z)-O(14R,15S)/20:3(5Z,8Z,11Z)); PC(20:3(5Z,8Z,11Z)-O(14R,15S)/20:3(8Z,11Z,14Z)); PC(20:3(5Z,8Z,11Z)-O(14R,15S)/20:4(5Z,8Z,11Z,14Z)); PC(20:3(5Z,8Z,11Z)-O(14R,15S)/20:4(8Z,11Z,14Z,17Z)); PC(20:3(5Z,8Z,11Z)-O(14R,15S)/20:5(5Z,8Z,11Z,14Z,17Z)); PC(20:3(5Z,8Z,11Z)-O(14R,15S)/22:0); PC(20:3(5Z,8Z,11Z)-O(14R,15S)/22:1(13Z)); PC(20:3(5Z,8Z,11Z)-O(14R,15S)/22:2(13Z,16Z)); PC(20:3(5Z,8Z,11Z)-O(14R,15S)/22:3(10Z,13Z,16Z)); PC(20:3(5Z,8Z,11Z)-O(14R,15S)/22:4(7Z,10Z,13Z,16Z)); PC(20:3(5Z,8Z,11Z)-O(14R,15S)/22:5(4Z,7Z,10Z,13Z,16Z)); PC(20:3(5Z,8Z,11Z)-O(14R,15S)/22:5(7Z,10Z,13Z,16Z,19Z)); PC(20:3(5Z,8Z,11Z)-O(14R,15S)/22:6(4Z,7Z,10Z,13Z,16Z,19Z)); PC(20:3(5Z,8Z,11Z)-O(14R,15S)/24:0); PC(20:3(5Z,8Z,11Z)-O(14R,15S)/24:1(15Z)); PC(20:3(5Z,8Z,11Z)-O(14R,15S)/2:0); PC(20:3(5Z,8Z,11Z)-O(14R,15S)/DiMe(11,3)); PC(20:3(5Z,8Z,11Z)-O(14R,15S)/DiMe(11,5)); PC(20:3(5Z,8Z,11Z)-O(14R,15S)/DiMe(13,5)); PC(20:3(5Z,8Z,11Z)-O(14R,15S)/DiMe(9,3)); PC(20:3(5Z,8Z,11Z)-O(14R,15S)/DiMe(9,5)); PC(20:3(5Z,8Z,11Z)-O(14R,15S)/P-16:0); PC(20:3(5Z,8Z,11Z)-O(14R,15S)/P-18:0); PC(20:3(5Z,8Z,11Z)-O(14R,15S)/P-18:1(11Z)); PC(20:3(5Z,8Z,11Z)-O(14R,15S)/P-18:1(9Z)); PC(20:3(5Z,8Z,11Z)/18:1(12Z)-2OH(9,10)); PC(20:3(5Z,8Z,11Z)/18:1(12Z)-O(9S,10R)); PC(20:3(5Z,8Z,11Z)/18:1(9Z)-O(12,13)); PC(20:3(5Z,8Z,11Z)/18:2(10E,12Z)+=O(9)); PC(20:3(5Z,8Z,11Z)/18:2(9Z,11E)+=O(13)); PC(20:3(5Z,8Z,11Z)/18:3(10,12,15)-OH(9)); PC(20:3(5Z,8Z,11Z)/18:3(9,11,15)-OH(13)); PC(20:3(5Z,8Z,11Z)/20:3(5Z,11Z,14Z)-O(8,9)); PC(20:3(5Z,8Z,11Z)/20:3(5Z,8Z,11Z)-O(14R,15S)); PC(20:3(5Z,8Z,11Z)/20:3(5Z,8Z,14Z)-O(11S,12R)); PC(20:3(5Z,8Z,11Z)/20:3(6,8,11)-OH(5)); PC(20:3(5Z,8Z,11Z)/20:3(8Z,11Z,14Z)-2OH(5,6)); PC(20:3(5Z,8Z,11Z)/20:3(8Z,11Z,14Z)-O(5,6)); PC(20:3(5Z,8Z,11Z)/20:4(5E,8Z,12Z,14Z)-OH(11R)); PC(20:3(5Z,8Z,11Z)/20:4(5Z,7E,11Z,14Z)-OH(9)); PC(20:3(5Z,8Z,11Z)/20:4(5Z,8Z,10E,14Z)-OH(12S)); PC(20:3(5Z,8Z,11Z)/20:4(5Z,8Z,11Z,13E)+=O(15)); PC(20:3(5Z,8Z,11Z)/20:4(5Z,8Z,11Z,13E)-OH(15S)); PC(20:3(5Z,8Z,11Z)/20:4(5Z,8Z,11Z,14Z)-OH(16R)); PC(20:3(5Z,8Z,11Z)/20:4(5Z,8Z,11Z,14Z)-OH(17)); PC(20:3(5Z,8Z,11Z)/20:4(5Z,8Z,11Z,14Z)-OH(18R)); PC(20:3(5Z,8Z,11Z)/20:4(5Z,8Z,11Z,14Z)-OH(19S)); PC(20:3(5Z,8Z,11Z)/20:4(5Z,8Z,11Z,14Z)-OH(20)); PC(20:3(5Z,8Z,11Z)/20:4(6E,8Z,11Z,13E)-2OH(5S,15S)); PC(20:3(5Z,8Z,11Z)/20:4(6E,8Z,11Z,14Z)+=O(5)); PC(20:3(5Z,8Z,11Z)/20:4(6E,8Z,11Z,14Z)-OH(5S)); PC(20:3(5Z,8Z,11Z)/20:4(6Z,8E,10E,14Z)-2OH(5S,12R)); PC(20:3(5Z,8Z,11Z)/20:4(7E,9E,11Z,13E)-3OH(5S,6R,15S)); PC(20:3(5Z,8Z,11Z)/20:4(8Z,11Z,14Z,17Z)-2OH(5S,6R)); PC(20:3(5Z,8Z,11Z)/20:5(5Z,8Z,10E,14Z,17Z)-OH(12)); PC(20:3(5Z,8Z,11Z)/20:5(5Z,8Z,11Z,14Z,16E)-OH(18)); PC(20:3(5Z,8Z,11Z)/20:5(5Z,8Z,11Z,14Z,16E)-OH(18R)); PC(20:3(5Z,8Z,11Z)/20:5(6E,8Z,11Z,14Z,17Z)-OH(5)); PC(20:3(5Z,8Z,11Z)/20:5(7Z,9Z,11E,13E,17Z)-3OH(5,6,15)); PC(20:3(5Z,8Z,11Z)/22:5(4Z,7Z,10Z,13Z,19Z)-O(16,17)); PC(20:3(5Z,8Z,11Z)/22:6(4Z,7Z,10Z,12E,16Z,19Z)-OH(14)); PC(20:3(5Z,8Z,11Z)/22:6(4Z,7Z,10Z,13E,15E,19Z)-OH(17)); PC(20:3(5Z,8Z,11Z)/22:6(4Z,7Z,11E,13Z,15E,19Z)-2OH(10S,17)); PC(20:3(5Z,8Z,11Z)/22:6(4Z,8Z,10Z,13Z,16Z,19Z)-OH(7)); PC(20:3(5Z,8Z,11Z)/22:6(5Z,7Z,10Z,13Z,16Z,19Z)-OH(4)); PC(20:3(5Z,8Z,11Z)/22:6(5Z,8E,10Z,13Z,15E,19Z)-2OH(7S, 17S)); PC(20:3(5Z,8Z,11Z)/5-iso PGF2VI); PC(20:3(5Z,8Z,11Z)/6 keto-PGF1alpha); PC(20:3(5Z,8Z,11Z)/LTE4); PC(20:3(5Z,8Z,11Z)/PGD1); PC(20:3(5Z,8Z,11Z)/PGD2); PC(20:3(5Z,8Z,11Z)/PGE1); PC(20:3(5Z,8Z,11Z)/PGE2); PC(20:3(5Z,8Z,11Z)/PGF1alpha); PC(20:3(5Z,8Z,11Z)/PGF2alpha); PC(20:3(5Z,8Z,11Z)/PGJ2); PC(20:3(5Z,8Z,11Z)/TXB2); PC(20:3(5Z,8Z,14Z)-O(11S,12R)/14:0); PC(20:3(5Z,8Z,14Z)-O(11S,12R)/14:1(9Z)); PC(20:3(5Z,8Z,14Z)-O(11S,12R)/15:0); PC(20:3(5Z,8Z,14Z)-O(11S,12R)/16:0); PC(20:3(5Z,8Z,14Z)-O(11S,12R)/16:1(9Z)); PC(20:3(5Z,8Z,14Z)-O(11S,12R)/17:0); PC(20:3(5Z,8Z,14Z)-O(11S,12R)/18:0); PC(20:3(5Z,8Z,14Z)-O(11S,12R)/18:1(11Z)); PC(20:3(5Z,8Z,14Z)-O(11S,12R)/18:1(9Z)); PC(20:3(5Z,8Z,14Z)-O(11S,12R)/18:2(9Z,12Z)); PC(20:3(5Z,8Z,14Z)-O(11S,12R)/18:3(6Z,9Z,12Z)); PC(20:3(5Z,8Z,14Z)-O(11S,12R)/18:3(9Z,12Z,15Z)); PC(20:3(5Z,8Z,14Z)-O(11S,12R)/18:4(6Z,9Z,12Z,15Z)); PC(20:3(5Z,8Z,14Z)-O(11S,12R)/20:0); PC(20:3(5Z,8Z,14Z)-O(11S,12R)/20:1(11Z)); PC(20:3(5Z,8Z,14Z)-O(11S,12R)/20:2(11Z,14Z)); PC(20:3(5Z,8Z,14Z)-O(11S,12R)/20:3(5Z,8Z,11Z)); PC(20:3(5Z,8Z,14Z)-O(11S,12R)/20:3(8Z,11Z,14Z)); PC(20:3(5Z,8Z,14Z)-O(11S,12R)/20:4(5Z,8Z,11Z,14Z)); PC(20:3(5Z,8Z,14Z)-O(11S,12R)/20:4(8Z,11Z,14Z,17Z)); PC(20:3(5Z,8Z,14Z)-O(11S,12R)/20:5(5Z,8Z,11Z,14Z,17Z)); PC(20:3(5Z,8Z,14Z)-O(11S,12R)/22:0); PC(20:3(5Z,8Z,14Z)-O(11S,12R)/22:1(13Z)); PC(20:3(5Z,8Z,14Z)-O(11S,12R)/22:2(13Z,16Z)); PC(20:3(5Z,8Z,14Z)-O(11S,12R)/22:3(10Z,13Z,16Z)); PC(20:3(5Z,8Z,14Z)-O(11S,12R)/22:4(7Z,10Z,13Z,16Z)); PC(20:3(5Z,8Z,14Z)-O(11S,12R)/22:5(4Z,7Z,10Z,13Z,16Z)); PC(20:3(5Z,8Z,14Z)-O(11S,12R)/22:5(7Z,10Z,13Z,16Z,19Z)); PC(20:3(5Z,8Z,14Z)-O(11S,12R)/22:6(4Z,7Z,10Z,13Z,16Z,19Z)); PC(20:3(5Z,8Z,14Z)-O(11S,12R)/24:0); PC(20:3(5Z,8Z,14Z)-O(11S,12R)/24:1(15Z)); PC(20:3(5Z,8Z,14Z)-O(11S,12R)/2:0); PC(20:3(5Z,8Z,14Z)-O(11S,12R)/DiMe(11,3)); PC(20:3(5Z,8Z,14Z)-O(11S,12R)/DiMe(11,5)); PC(20:3(5Z,8Z,14Z)-O(11S,12R)/DiMe(13,5)); PC(20:3(5Z,8Z,14Z)-O(11S,12R)/DiMe(9,3)); PC(20:3(5Z,8Z,14Z)-O(11S,12R)/DiMe(9,5)); PC(20:3(5Z,8Z,14Z)-O(11S,12R)/P-16:0); PC(20:3(5Z,8Z,14Z)-O(11S,12R)/P-18:0); PC(20:3(5Z,8Z,14Z)-O(11S,12R)/P-18:1(11Z)); PC(20:3(5Z,8Z,14Z)-O(11S,12R)/P-18:1(9Z)); PC(20:3(6,8,11)-OH(5)/14:0); PC(20:3(6,8,11)-OH(5)/14:1(9Z)); PC(20:3(6,8,11)-OH(5)/15:0); PC(20:3(6,8,11)-OH(5)/16:0); PC(20:3(6,8,11)-OH(5)/16:1(9Z)); PC(20:3(6,8,11)-OH(5)/17:0); PC(20:3(6,8,11)-OH(5)/18:0); PC(20:3(6,8,11)-OH(5)/18:1(11Z)); PC(20:3(6,8,11)-OH(5)/18:1(9Z)); PC(20:3(6,8,11)-OH(5)/18:2(9Z,12Z)); PC(20:3(6,8,11)-OH(5)/18:3(6Z,9Z,12Z)); PC(20:3(6,8,11)-OH(5)/18:3(9Z,12Z,15Z)); PC(20:3(6,8,11)-OH(5)/18:4(6Z,9Z,12Z,15Z)); PC(20:3(6,8,11)-OH(5)/20:0); PC(20:3(6,8,11)-OH(5)/20:1(11Z)); PC(20:3(6,8,11)-OH(5)/20:2(11Z,14Z)); PC(20:3(6,8,11)-OH(5)/20:3(5Z,8Z,11Z)); PC(20:3(6,8,11)-OH(5)/20:3(8Z,11Z,14Z)); PC(20:3(6,8,11)-OH(5)/20:4(5Z,8Z,11Z,14Z)); PC(20:3(6,8,11)-OH(5)/20:4(8Z,11Z,14Z,17Z)); PC(20:3(6,8,11)-OH(5)/20:5(5Z,8Z,11Z,14Z,17Z)); PC(20:3(6,8,11)-OH(5)/22:0); PC(20:3(6,8,11)-OH(5)/22:1(13Z)); PC(20:3(6,8,11)-OH(5)/22:2(13Z,16Z)); PC(20:3(6,8,11)-OH(5)/22:3(10Z,13Z,16Z)); PC(20:3(6,8,11)-OH(5)/22:4(7Z,10Z,13Z,16Z)); PC(20:3(6,8,11)-OH(5)/22:5(4Z,7Z,10Z,13Z,16Z)); PC(20:3(6,8,11)-OH(5)/22:5(7Z,10Z,13Z,16Z,19Z)); PC(20:3(6,8,11)-OH(5)/22:6(4Z,7Z,10Z,13Z,16Z,19Z)); PC(20:3(6,8,11)-OH(5)/24:0); PC(20:3(6,8,11)-OH(5)/24:1(15Z)); PC(20:3(6,8,11)-OH(5)/2:0); PC(20:3(6,8,11)-OH(5)/DiMe(11,3)); PC(20:3(6,8,11)-OH(5)/DiMe(11,5)); PC(20:3(6,8,11)-OH(5)/DiMe(13,5)); PC(20:3(6,8,11)-OH(5)/DiMe(9,3)); PC(20:3(6,8,11)-OH(5)/DiMe(9,5)); PC(20:3(6,8,11)-OH(5)/P-16:0); PC(20:3(6,8,11)-OH(5)/P-18:0); PC(20:3(6,8,11)-OH(5)/P-18:1(11Z)); PC(20:3(6,8,11)-OH(5)/P-18:1(9Z)); PC(20:3(8Z,11Z,14Z)-2OH(5,6)/14:0); PC(20:3(8Z,11Z,14Z)-2OH(5,6)/14:1(9Z)); PC(20:3(8Z,11Z,14Z)-2OH(5,6)/15:0); PC(20:3(8Z,11Z,14Z)-2OH(5,6)/16:0); PC(20:3(8Z,11Z,14Z)-2OH(5,6)/16:1(9Z)); PC(20:3(8Z,11Z,14Z)-2OH(5,6)/17:0); PC(20:3(8Z,11Z,14Z)-2OH(5,6)/18:0); PC(20:3(8Z,11Z,14Z)-2OH(5,6)/18:1(11Z)); PC(20:3(8Z,11Z,14Z)-2OH(5,6)/18:1(9Z)); PC(20:3(8Z,11Z,14Z)-2OH(5,6)/18:2(9Z,12Z)); PC(20:3(8Z,11Z,14Z)-2OH(5,6)/18:3(6Z,9Z,12Z)); PC(20:3(8Z,11Z,14Z)-2OH(5,6)/18:3(9Z,12Z,15Z)); PC(20:3(8Z,11Z,14Z)-2OH(5,6)/18:4(6Z,9Z,12Z,15Z)); PC(20:3(8Z,11Z,14Z)-2OH(5,6)/20:0); PC(20:3(8Z,11Z,14Z)-2OH(5,6)/20:1(11Z)); PC(20:3(8Z,11Z,14Z)-2OH(5,6)/20:2(11Z,14Z)); PC(20:3(8Z,11Z,14Z)-2OH(5,6)/20:3(5Z,8Z,11Z)); PC(20:3(8Z,11Z,14Z)-2OH(5,6)/20:3(8Z,11Z,14Z)); PC(20:3(8Z,11Z,14Z)-2OH(5,6)/20:4(5Z,8Z,11Z,14Z)); PC(20:3(8Z,11Z,14Z)-2OH(5,6)/20:4(8Z,11Z,14Z,17Z)); PC(20:3(8Z,11Z,14Z)-2OH(5,6)/20:5(5Z,8Z,11Z,14Z,17Z)); PC(20:3(8Z,11Z,14Z)-2OH(5,6)/22:0); PC(20:3(8Z,11Z,14Z)-2OH(5,6)/22:1(13Z)); PC(20:3(8Z,11Z,14Z)-2OH(5,6)/22:2(13Z,16Z)); PC(20:3(8Z,11Z,14Z)-2OH(5,6)/22:3(10Z,13Z,16Z)); PC(20:3(8Z,11Z,14Z)-2OH(5,6)/22:4(7Z,10Z,13Z,16Z)); PC(20:3(8Z,11Z,14Z)-2OH(5,6)/22:5(4Z,7Z,10Z,13Z,16Z)); PC(20:3(8Z,11Z,14Z)-2OH(5,6)/22:5(7Z,10Z,13Z,16Z,19Z)); PC(20:3(8Z,11Z,14Z)-2OH(5,6)/22:6(4Z,7Z,10Z,13Z,16Z,19Z)); PC(20:3(8Z,11Z,14Z)-2OH(5,6)/24:0); PC(20:3(8Z,11Z,14Z)-2OH(5,6)/24:1(15Z)); PC(20:3(8Z,11Z,14Z)-2OH(5,6)/2:0); PC(20:3(8Z,11Z,14Z)-2OH(5,6)/DiMe(11,3)); PC(20:3(8Z,11Z,14Z)-2OH(5,6)/DiMe(11,5)); PC(20:3(8Z,11Z,14Z)-2OH(5,6)/DiMe(13,5)); PC(20:3(8Z,11Z,14Z)-2OH(5,6)/DiMe(9,3)); PC(20:3(8Z,11Z,14Z)-2OH(5,6)/DiMe(9,5)); PC(20:3(8Z,11Z,14Z)-2OH(5,6)/P-16:0); PC(20:3(8Z,11Z,14Z)-2OH(5,6)/P-18:0); PC(20:3(8Z,11Z,14Z)-2OH(5,6)/P-18:1(11Z)); PC(20:3(8Z,11Z,14Z)-2OH(5,6)/P-18:1(9Z)); PC(20:3(8Z,11Z,14Z)-O(5,6)/14:0); PC(20:3(8Z,11Z,14Z)-O(5,6)/14:1(9Z)); PC(20:3(8Z,11Z,14Z)-O(5,6)/15:0); PC(20:3(8Z,11Z,14Z)-O(5,6)/16:0); PC(20:3(8Z,11Z,14Z)-O(5,6)/16:1(9Z)); PC(20:3(8Z,11Z,14Z)-O(5,6)/17:0); PC(20:3(8Z,11Z,14Z)-O(5,6)/18:0); PC(20:3(8Z,11Z,14Z)-O(5,6)/18:1(11Z)); PC(20:3(8Z,11Z,14Z)-O(5,6)/18:1(9Z)); PC(20:3(8Z,11Z,14Z)-O(5,6)/18:2(9Z,12Z)); PC(20:3(8Z,11Z,14Z)-O(5,6)/18:3(6Z,9Z,12Z)); PC(20:3(8Z,11Z,14Z)-O(5,6)/18:3(9Z,12Z,15Z)); PC(20:3(8Z,11Z,14Z)-O(5,6)/18:4(6Z,9Z,12Z,15Z)); PC(20:3(8Z,11Z,14Z)-O(5,6)/20:0); PC(20:3(8Z,11Z,14Z)-O(5,6)/20:1(11Z)); PC(20:3(8Z,11Z,14Z)-O(5,6)/20:2(11Z,14Z)); PC(20:3(8Z,11Z,14Z)-O(5,6)/20:3(5Z,8Z,11Z)); PC(20:3(8Z,11Z,14Z)-O(5,6)/20:3(8Z,11Z,14Z)); PC(20:3(8Z,11Z,14Z)-O(5,6)/20:4(5Z,8Z,11Z,14Z)); PC(20:3(8Z,11Z,14Z)-O(5,6)/20:4(8Z,11Z,14Z,17Z)); PC(20:3(8Z,11Z,14Z)-O(5,6)/20:5(5Z,8Z,11Z,14Z,17Z)); PC(20:3(8Z,11Z,14Z)-O(5,6)/22:0); PC(20:3(8Z,11Z,14Z)-O(5,6)/22:1(13Z)); PC(20:3(8Z,11Z,14Z)-O(5,6)/22:2(13Z,16Z)); PC(20:3(8Z,11Z,14Z)-O(5,6)/22:3(10Z,13Z,16Z)); PC(20:3(8Z,11Z,14Z)-O(5,6)/22:4(7Z,10Z,13Z,16Z)); PC(20:3(8Z,11Z,14Z)-O(5,6)/22:5(4Z,7Z,10Z,13Z,16Z)); PC(20:3(8Z,11Z,14Z)-O(5,6)/22:5(7Z,10Z,13Z,16Z,19Z)); PC(20:3(8Z,11Z,14Z)-O(5,6)/22:6(4Z,7Z,10Z,13Z,16Z,19Z)); PC(20:3(8Z,11Z,14Z)-O(5,6)/24:0); PC(20:3(8Z,11Z,14Z)-O(5,6)/24:1(15Z)); PC(20:3(8Z,11Z,14Z)-O(5,6)/2:0); PC(20:3(8Z,11Z,14Z)-O(5,6)/DiMe(11,3)); PC(20:3(8Z,11Z,14Z)-O(5,6)/DiMe(11,5)); PC(20:3(8Z,11Z,14Z)-O(5,6)/DiMe(13,5)); PC(20:3(8Z,11Z,14Z)-O(5,6)/DiMe(9,3)); PC(20:3(8Z,11Z,14Z)-O(5,6)/DiMe(9,5)); PC(20:3(8Z,11Z,14Z)-O(5,6)/P-16:0); PC(20:3(8Z,11Z,14Z)-O(5,6)/P-18:0); PC(20:3(8Z,11Z,14Z)-O(5,6)/P-18:1(11Z)); PC(20:3(8Z,11Z,14Z)-O(5,6)/P-18:1(9Z)); PC(20:3(8Z,11Z,14Z)/18:1(12Z)-2OH(9,10)); PC(20:3(8Z,11Z,14Z)/18:1(12Z)-O(9S,10R)); PC(20:3(8Z,11Z,14Z)/18:1(9Z)-O(12,13)); PC(20:3(8Z,11Z,14Z)/18:2(10E,12Z)+=O(9)); PC(20:3(8Z,11Z,14Z)/18:2(9Z,11E)+=O(13)); PC(20:3(8Z,11Z,14Z)/18:3(10,12,15)-OH(9)); PC(20:3(8Z,11Z,14Z)/18:3(9,11,15)-OH(13)); PC(20:3(8Z,11Z,14Z)/20:1(11Z)); PC(20:3(8Z,11Z,14Z)/20:3(5Z,11Z,14Z)-O(8,9)); PC(20:3(8Z,11Z,14Z)/20:3(5Z,8Z,11Z)-O(14R,15S)); PC(20:3(8Z,11Z,14Z)/20:3(5Z,8Z,14Z)-O(11S,12R)); PC(20:3(8Z,11Z,14Z)/20:3(6,8,11)-OH(5)); PC(20:3(8Z,11Z,14Z)/20:3(8Z,11Z,14Z)-2OH(5,6)); PC(20:3(8Z,11Z,14Z)/20:3(8Z,11Z,14Z)-O(5,6)); PC(20:3(8Z,11Z,14Z)/20:4(5E,8Z,12Z,14Z)-OH(11R)); PC(20:3(8Z,11Z,14Z)/20:4(5Z,7E,11Z,14Z)-OH(9)); PC(20:3(8Z,11Z,14Z)/20:4(5Z,8Z,10E,14Z)-OH(12S)); PC(20:3(8Z,11Z,14Z)/20:4(5Z,8Z,11Z,13E)+=O(15)); PC(20:3(8Z,11Z,14Z)/20:4(5Z,8Z,11Z,13E)-OH(15S)); PC(20:3(8Z,11Z,14Z)/20:4(5Z,8Z,11Z,14Z)-OH(16R)); PC(20:3(8Z,11Z,14Z)/20:4(5Z,8Z,11Z,14Z)-OH(17)); PC(20:3(8Z,11Z,14Z)/20:4(5Z,8Z,11Z,14Z)-OH(18R)); PC(20:3(8Z,11Z,14Z)/20:4(5Z,8Z,11Z,14Z)-OH(19S)); PC(20:3(8Z,11Z,14Z)/20:4(5Z,8Z,11Z,14Z)-OH(20)); PC(20:3(8Z,11Z,14Z)/20:4(6E,8Z,11Z,13E)-2OH(5S,15S)); PC(20:3(8Z,11Z,14Z)/20:4(6E,8Z,11Z,14Z)+=O(5)); PC(20:3(8Z,11Z,14Z)/20:4(6E,8Z,11Z,14Z)-OH(5S)); PC(20:3(8Z,11Z,14Z)/20:4(6Z,8E,10E,14Z)-2OH(5S,12R)); PC(20:3(8Z,11Z,14Z)/20:4(7E,9E,11Z,13E)-3OH(5S,6R,15S)); PC(20:3(8Z,11Z,14Z)/20:4(8Z,11Z,14Z,17Z)-2OH(5S,6R)); PC(20:3(8Z,11Z,14Z)/20:5(5Z,8Z,10E,14Z,17Z)-OH(12)); PC(20:3(8Z,11Z,14Z)/20:5(5Z,8Z,11Z,14Z,16E)-OH(18)); PC(20:3(8Z,11Z,14Z)/20:5(5Z,8Z,11Z,14Z,16E)-OH(18R)); PC(20:3(8Z,11Z,14Z)/20:5(6E,8Z,11Z,14Z,17Z)-OH(5)); PC(20:3(8Z,11Z,14Z)/20:5(7Z,9Z,11E,13E,17Z)-3OH(5,6,15)); PC(20:3(8Z,11Z,14Z)/22:5(4Z,7Z,10Z,13Z,19Z)-O(16,17)); PC(20:3(8Z,11Z,14Z)/22:6(4Z,7Z,10Z,12E,16Z,19Z)-OH(14)); PC(20:3(8Z,11Z,14Z)/22:6(4Z,7Z,10Z,13E,15E,19Z)-OH(17)); PC(20:3(8Z,11Z,14Z)/22:6(4Z,7Z,11E,13Z,15E,19Z)-2OH(10S,17)); PC(20:3(8Z,11Z,14Z)/22:6(4Z,8Z,10Z,13Z,16Z,19Z)-OH(7)); PC(20:3(8Z,11Z,14Z)/22:6(5Z,7Z,10Z,13Z,16Z,19Z)-OH(4)); PC(20:3(8Z,11Z,14Z)/22:6(5Z,8E,10Z,13Z,15E,19Z)-2OH(7S, 17S)); PC(20:3(8Z,11Z,14Z)/5-iso PGF2VI); PC(20:3(8Z,11Z,14Z)/6 keto-PGF1alpha); PC(20:3(8Z,11Z,14Z)/LTE4); PC(20:3(8Z,11Z,14Z)/PGD1); PC(20:3(8Z,11Z,14Z)/PGD2); PC(20:3(8Z,11Z,14Z)/PGE1); PC(20:3(8Z,11Z,14Z)/PGE2); PC(20:3(8Z,11Z,14Z)/PGF1alpha); PC(20:3(8Z,11Z,14Z)/PGF2alpha); PC(20:3(8Z,11Z,14Z)/PGJ2); PC(20:3(8Z,11Z,14Z)/TXB2); PC(20:4(5E,8Z,12Z,14Z)-OH(11R)/14:0); PC(20:4(5E,8Z,12Z,14Z)-OH(11R)/14:1(9Z)); PC(20:4(5E,8Z,12Z,14Z)-OH(11R)/15:0); PC(20:4(5E,8Z,12Z,14Z)-OH(11R)/16:0); PC(20:4(5E,8Z,12Z,14Z)-OH(11R)/16:1(9Z)); PC(20:4(5E,8Z,12Z,14Z)-OH(11R)/17:0); PC(20:4(5E,8Z,12Z,14Z)-OH(11R)/18:0); PC(20:4(5E,8Z,12Z,14Z)-OH(11R)/18:1(11Z)); PC(20:4(5E,8Z,12Z,14Z)-OH(11R)/18:1(9Z)); PC(20:4(5E,8Z,12Z,14Z)-OH(11R)/18:2(9Z,12Z)); PC(20:4(5E,8Z,12Z,14Z)-OH(11R)/18:3(6Z,9Z,12Z)); PC(20:4(5E,8Z,12Z,14Z)-OH(11R)/18:3(9Z,12Z,15Z)); PC(20:4(5E,8Z,12Z,14Z)-OH(11R)/18:4(6Z,9Z,12Z,15Z)); PC(20:4(5E,8Z,12Z,14Z)-OH(11R)/20:0); PC(20:4(5E,8Z,12Z,14Z)-OH(11R)/20:1(11Z)); PC(20:4(5E,8Z,12Z,14Z)-OH(11R)/20:2(11Z,14Z)); PC(20:4(5E,8Z,12Z,14Z)-OH(11R)/20:3(5Z,8Z,11Z)); PC(20:4(5E,8Z,12Z,14Z)-OH(11R)/20:3(8Z,11Z,14Z)); PC(20:4(5E,8Z,12Z,14Z)-OH(11R)/20:4(5Z,8Z,11Z,14Z)); PC(20:4(5E,8Z,12Z,14Z)-OH(11R)/20:4(8Z,11Z,14Z,17Z)); PC(20:4(5E,8Z,12Z,14Z)-OH(11R)/20:5(5Z,8Z,11Z,14Z,17Z)); PC(20:4(5E,8Z,12Z,14Z)-OH(11R)/22:0); PC(20:4(5E,8Z,12Z,14Z)-OH(11R)/22:1(13Z)); PC(20:4(5E,8Z,12Z,14Z)-OH(11R)/22:2(13Z,16Z)); PC(20:4(5E,8Z,12Z,14Z)-OH(11R)/22:3(10Z,13Z,16Z)); PC(20:4(5E,8Z,12Z,14Z)-OH(11R)/22:4(7Z,10Z,13Z,16Z)); PC(20:4(5E,8Z,12Z,14Z)-OH(11R)/22:5(4Z,7Z,10Z,13Z,16Z)); PC(20:4(5E,8Z,12Z,14Z)-OH(11R)/22:5(7Z,10Z,13Z,16Z,19Z)); PC(20:4(5E,8Z,12Z,14Z)-OH(11R)/22:6(4Z,7Z,10Z,13Z,16Z,19Z)); PC(20:4(5E,8Z,12Z,14Z)-OH(11R)/24:0); PC(20:4(5E,8Z,12Z,14Z)-OH(11R)/24:1(15Z)); PC(20:4(5E,8Z,12Z,14Z)-OH(11R)/2:0); PC(20:4(5E,8Z,12Z,14Z)-OH(11R)/DiMe(11,3)); PC(20:4(5E,8Z,12Z,14Z)-OH(11R)/DiMe(11,5)); PC(20:4(5E,8Z,12Z,14Z)-OH(11R)/DiMe(13,5)); PC(20:4(5E,8Z,12Z,14Z)-OH(11R)/DiMe(9,3)); PC(20:4(5E,8Z,12Z,14Z)-OH(11R)/DiMe(9,5)); PC(20:4(5E,8Z,12Z,14Z)-OH(11R)/P-16:0); PC(20:4(5E,8Z,12Z,14Z)-OH(11R)/P-18:0); PC(20:4(5E,8Z,12Z,14Z)-OH(11R)/P-18:1(11Z)); PC(20:4(5E,8Z,12Z,14Z)-OH(11R)/P-18:1(9Z)); PC(20:4(5Z,7E,11Z,14Z)-OH(9)/14:0); PC(20:4(5Z,7E,11Z,14Z)-OH(9)/14:1(9Z)); PC(20:4(5Z,7E,11Z,14Z)-OH(9)/15:0); PC(20:4(5Z,7E,11Z,14Z)-OH(9)/16:0); PC(20:4(5Z,7E,11Z,14Z)-OH(9)/16:1(9Z)); PC(20:4(5Z,7E,11Z,14Z)-OH(9)/17:0); PC(20:4(5Z,7E,11Z,14Z)-OH(9)/18:0); PC(20:4(5Z,7E,11Z,14Z)-OH(9)/18:1(11Z)); PC(20:4(5Z,7E,11Z,14Z)-OH(9)/18:1(9Z)); PC(20:4(5Z,7E,11Z,14Z)-OH(9)/18:2(9Z,12Z)); PC(20:4(5Z,7E,11Z,14Z)-OH(9)/18:3(6Z,9Z,12Z)); PC(20:4(5Z,7E,11Z,14Z)-OH(9)/18:3(9Z,12Z,15Z)); PC(20:4(5Z,7E,11Z,14Z)-OH(9)/18:4(6Z,9Z,12Z,15Z)); PC(20:4(5Z,7E,11Z,14Z)-OH(9)/20:0); PC(20:4(5Z,7E,11Z,14Z)-OH(9)/20:1(11Z)); PC(20:4(5Z,7E,11Z,14Z)-OH(9)/20:2(11Z,14Z)); PC(20:4(5Z,7E,11Z,14Z)-OH(9)/20:3(5Z,8Z,11Z)); PC(20:4(5Z,7E,11Z,14Z)-OH(9)/20:3(8Z,11Z,14Z)); PC(20:4(5Z,7E,11Z,14Z)-OH(9)/20:4(5Z,8Z,11Z,14Z)); PC(20:4(5Z,7E,11Z,14Z)-OH(9)/20:4(8Z,11Z,14Z,17Z)); PC(20:4(5Z,7E,11Z,14Z)-OH(9)/20:5(5Z,8Z,11Z,14Z,17Z)); PC(20:4(5Z,7E,11Z,14Z)-OH(9)/22:0); PC(20:4(5Z,7E,11Z,14Z)-OH(9)/22:1(13Z)); PC(20:4(5Z,7E,11Z,14Z)-OH(9)/22:2(13Z,16Z)); PC(20:4(5Z,7E,11Z,14Z)-OH(9)/22:3(10Z,13Z,16Z)); PC(20:4(5Z,7E,11Z,14Z)-OH(9)/22:4(7Z,10Z,13Z,16Z)); PC(20:4(5Z,7E,11Z,14Z)-OH(9)/22:5(4Z,7Z,10Z,13Z,16Z)); PC(20:4(5Z,7E,11Z,14Z)-OH(9)/22:5(7Z,10Z,13Z,16Z,19Z)); PC(20:4(5Z,7E,11Z,14Z)-OH(9)/22:6(4Z,7Z,10Z,13Z,16Z,19Z)); PC(20:4(5Z,7E,11Z,14Z)-OH(9)/24:0); PC(20:4(5Z,7E,11Z,14Z)-OH(9)/24:1(15Z)); PC(20:4(5Z,7E,11Z,14Z)-OH(9)/2:0); PC(20:4(5Z,7E,11Z,14Z)-OH(9)/DiMe(11,3)); PC(20:4(5Z,7E,11Z,14Z)-OH(9)/DiMe(11,5)); PC(20:4(5Z,7E,11Z,14Z)-OH(9)/DiMe(13,5)); PC(20:4(5Z,7E,11Z,14Z)-OH(9)/DiMe(9,3)); PC(20:4(5Z,7E,11Z,14Z)-OH(9)/DiMe(9,5)); PC(20:4(5Z,7E,11Z,14Z)-OH(9)/P-16:0); PC(20:4(5Z,7E,11Z,14Z)-OH(9)/P-18:0); PC(20:4(5Z,7E,11Z,14Z)-OH(9)/P-18:1(11Z)); PC(20:4(5Z,7E,11Z,14Z)-OH(9)/P-18:1(9Z)); PC(20:4(5Z,8Z,10E,14Z)-OH(12S)/14:0); PC(20:4(5Z,8Z,10E,14Z)-OH(12S)/14:1(9Z)); PC(20:4(5Z,8Z,10E,14Z)-OH(12S)/15:0); PC(20:4(5Z,8Z,10E,14Z)-OH(12S)/16:0); PC(20:4(5Z,8Z,10E,14Z)-OH(12S)/16:1(9Z)); PC(20:4(5Z,8Z,10E,14Z)-OH(12S)/17:0); PC(20:4(5Z,8Z,10E,14Z)-OH(12S)/18:0); PC(20:4(5Z,8Z,10E,14Z)-OH(12S)/18:1(11Z)); PC(20:4(5Z,8Z,10E,14Z)-OH(12S)/18:1(9Z)); PC(20:4(5Z,8Z,10E,14Z)-OH(12S)/18:2(9Z,12Z)); PC(20:4(5Z,8Z,10E,14Z)-OH(12S)/18:3(6Z,9Z,12Z)); PC(20:4(5Z,8Z,10E,14Z)-OH(12S)/18:3(9Z,12Z,15Z)); PC(20:4(5Z,8Z,10E,14Z)-OH(12S)/18:4(6Z,9Z,12Z,15Z)); PC(20:4(5Z,8Z,10E,14Z)-OH(12S)/20:0); PC(20:4(5Z,8Z,10E,14Z)-OH(12S)/20:1(11Z)); PC(20:4(5Z,8Z,10E,14Z)-OH(12S)/20:2(11Z,14Z)); PC(20:4(5Z,8Z,10E,14Z)-OH(12S)/20:3(5Z,8Z,11Z)); PC(20:4(5Z,8Z,10E,14Z)-OH(12S)/20:3(8Z,11Z,14Z)); PC(20:4(5Z,8Z,10E,14Z)-OH(12S)/20:4(5Z,8Z,11Z,14Z)); PC(20:4(5Z,8Z,10E,14Z)-OH(12S)/20:4(8Z,11Z,14Z,17Z)); PC(20:4(5Z,8Z,10E,14Z)-OH(12S)/20:5(5Z,8Z,11Z,14Z,17Z)); PC(20:4(5Z,8Z,10E,14Z)-OH(12S)/22:0); PC(20:4(5Z,8Z,10E,14Z)-OH(12S)/22:1(13Z)); PC(20:4(5Z,8Z,10E,14Z)-OH(12S)/22:2(13Z,16Z)); PC(20:4(5Z,8Z,10E,14Z)-OH(12S)/22:3(10Z,13Z,16Z)); PC(20:4(5Z,8Z,10E,14Z)-OH(12S)/22:4(7Z,10Z,13Z,16Z)); PC(20:4(5Z,8Z,10E,14Z)-OH(12S)/22:5(4Z,7Z,10Z,13Z,16Z)); PC(20:4(5Z,8Z,10E,14Z)-OH(12S)/22:5(7Z,10Z,13Z,16Z,19Z)); PC(20:4(5Z,8Z,10E,14Z)-OH(12S)/22:6(4Z,7Z,10Z,13Z,16Z,19Z)); PC(20:4(5Z,8Z,10E,14Z)-OH(12S)/24:0); PC(20:4(5Z,8Z,10E,14Z)-OH(12S)/24:1(15Z)); PC(20:4(5Z,8Z,10E,14Z)-OH(12S)/2:0)